Fructose and mannose metabolism in Gardnerella vaginalis
Subsystem of 2702.343 (emmamglass/Gardnerella_Pangenome), a genome-scale metabolic model of Gardnerella vaginalis. It holds 8 reactions and 8 genes.
The model file names no subsystems; reactions are grouped by the subsystem or pathway that their identifiers have in BiGG, VMH, KEGG or MetaCyc, so a group may be only a fragment of its pathway.
Gene identifiers with a prefix, such as ful:C4N20_04100, appear to be sequence matches in KEGG and can belong to other species.

reaction | equation | compartment | EC | gene rule | PMID
rxn33633_c: Mannose-1-Phosphate Guanylyltransferase | D-Mannose1-phosphate + GTP => GDP-mannose + PPi | cytosol | 2.7.7.13 | ful:C4N20_04100 | -
rxn14044_c: L-fucose:NAD+ 1-oxidoreductase | L-Fucose + NAD <=> L-Fucono-1,5-lactone + NADH + H+ | cytosol | 1.1.1.122 | gvg:HMPREF0421_20694 | -
rxn38459_c: D-Fructose 1-phosphate D-glyceraldehyde-3-phosphate-lyase | D-fructose-1-phosphate <=> D-Glyceraldehyde + Glycerone-phosphate | cytosol | 4.1.2.13 | gvh:HMPREF9231_1338 | -
rxn31851_c: L-Fuculose-1-Phosphate Lactaldehyde-Lyase | L-Fuculose1-phosphate <=> L-Lactaldehyde + Glycerone-phosphate | cytosol | 4.1.2.17 | rpne:NCTC8284_00979 | -
rxn02617_c: L-Fuconate hydro-lyase | L-Fuconate => 2-Dehydro-3-deoxy-L-fuconate + H2O | cytosol | 4.2.1.68 | gvg:HMPREF0421_20695 | -
rxn32754_c: D-Mannose 6-phosphate 1,6-phosphomutase | D-Mannose1-phosphate <=> D-mannose-6-phosphate | cytosol | 5.4.2.8 | hea:HL652_03140 | -
rxn32387_c: alpha-D-Glucose aldose-ketose-isomerase | ALPHA-D-GLUCOSE <=> D-Fructose | cytosol | 5.3.1.5 | bad:BAD_0422 | -
rxn32658_c: ATP:D-fructose 6-phosphotransferase | ATP + D-Fructose <=> ADP + H+ + 6-O-phosphonato-beta-D-fructofuranose | cytosol | 2.7.1.1, 2.7.1.4 | gvh:HMPREF9231_0350 | -